Phenylalanine metabolism - Actinomyces sp. HMT 175
KEGG pathway achn00360
Organism: Actinomyces sp. HMT 175 (Prokaryotes > Bacteria > Actinomycetota > Actinomyces)
Derived from the reference map by orthology, which does not show that the pathway is active here.
Only part of this genome's gene assignments is listed here.
Class: Metabolism > Amino acid metabolism

Reactions:
* Phenylpyruvate <=> L-Phenylalanine. L-Phenylalanine + 2-Oxoglutarate <=> Phenylpyruvate + L-Glutamate (R00694, EC 2.6.1.1). Catalysed by aspartate aminotransferase: JJJ14_02675.
